One subsystem of Path2Models BMID000000142394, a genome-scale metabolic model of Acinetobacter baumannii D1279779: 1 reaction and 1 gene.
The model assigns no subsystems; reactions are grouped by the KEGG pathway of their KEGG reaction, so a group may be only a fragment of its pathway. Arrows are two-way because the pipeline did not curate directions.

1. FMNH2:NAD+ oxidoreductase, EC 1.5.1.-, 1.5.1.29, 1.5.1.39, 1.5.1.41, 1.5.1.42
   2 H(+) + NADH(2-) + flavin mononucleotide ⇌ FMNH2 + NAD(+)  (intracellular)
   Genes: ABD1_32000

Subsystem: Biosynthesis of type II polyketide products